One subsystem of Reduced_model_CF_ZeLa_P4_Bio146 (LewisLabUCSD/iCHO3K), a genome-scale metabolic model of an organism or community that the file does not name: 5 reactions.

Boundary reactions, endoplasmic reticulum, both ways: glycophosphatidylinositol (gpi)-anchored protein precursor; protein-linked asparagine residue (n-glycosylation site).

Boundary reactions, Golgi apparatus, both ways: protein-linked serine or threonine residue (o-glycosylation site).

Boundary reactions, cytosol, both ways: tyr-194 of apo-glycogenin protein (primer for glycogen synthesis).

Boundary reactions, nucleus, leaves the system: dna cytosine.

Subsystem: INTRACELLULAR SOURCE/SINK